Metabolic pathways - Arthrobacter sp. ZXY-2 (part 1 of 8)
KEGG pathway arx01100
Organism: Arthrobacter sp. ZXY-2 (Prokaryotes > Bacteria > Actinomycetota > Arthrobacter)
Derived from the reference map by orthology, which does not show that the pathway is active here.
Class: Pathway map

Tetrahydrofolate biosynthesis, GTP => THF (module M00126, complete in this genome):
1) GTP <=> Formamidopyrimidine nucleoside triphosphate. GTP + H2O <=> Formamidopyrimidine nucleoside triphosphate (R00428, EC 3.5.4.16). Catalysed by GTP cyclohydrolase IA: folE (ARZXY2_3777).
2) Formamidopyrimidine nucleoside triphosphate <=> 2,5-Diaminopyrimidine nucleoside triphosphate. Formamidopyrimidine nucleoside triphosphate + H2O <=> 2,5-Diaminopyrimidine nucleoside triphosphate + Formate (R05046, EC 3.5.4.16). Catalysed by GTP cyclohydrolase IA: folE.
3) 2,5-Diaminopyrimidine nucleoside triphosphate <=> 2,5-Diamino-6-(5'-triphosphoryl-3',4'-trihydroxy-2'-oxopentyl)-amino-4-oxopyrimidine (R05048, EC 3.5.4.16). Catalysed by GTP cyclohydrolase IA: folE.
4) 2,5-Diamino-6-(5'-triphosphoryl-3',4'-trihydroxy-2'-oxopentyl)-amino-4-oxopyrimidine <=> 7,8-Dihydroneopterin 3'-triphosphate. 7,8-Dihydroneopterin 3'-triphosphate + H2O <=> 2,5-Diamino-6-(5'-triphosphoryl-3',4'-trihydroxy-2'-oxopentyl)-amino-4-oxopyrimidine (R04639, EC 3.5.4.16). Catalysed by GTP cyclohydrolase IA: folE.
5) 7,8-Dihydroneopterin 3'-triphosphate <=> Dihydroneopterin phosphate. Reaction R04638. No gene is listed for this step.
6) Dihydroneopterin phosphate <=> 7,8-Dihydroneopterin. Reaction R04621. No gene is listed for this step.
  Alternative to steps 5-6: 7,8-Dihydroneopterin 3'-triphosphate <=> 7,8-Dihydroneopterin. 7,8-Dihydroneopterin 3'-triphosphate + 3 H2O <=> 7,8-Dihydroneopterin + 3 Orthophosphate (R04620, EC 3.1.3.1). Catalysed by alkaline phosphatase D: phoD (ARZXY2_138).
7) 7,8-Dihydroneopterin <=> 6-(Hydroxymethyl)-7,8-dihydropterin. 7,8-Dihydroneopterin <=> Glycolaldehyde + 6-(Hydroxymethyl)-7,8-dihydropterin (R03504, EC 4.1.2.25). Catalysed by 7,8-dihydroneopterin aldolase/epimerase/oxygenase: folB (ARZXY2_3775).
8) 6-(Hydroxymethyl)-7,8-dihydropterin <=> 6-Hydroxymethyl-7,8-dihydropterin diphosphate. ATP + 6-(Hydroxymethyl)-7,8-dihydropterin <=> AMP + 6-Hydroxymethyl-7,8-dihydropterin diphosphate (R03503, EC 2.7.6.3). Catalysed by 2-amino-4-hydroxy-6-hydroxymethyldihydropteridine diphosphokinase: folK (ARZXY2_3774).
9) From the product of step 7: 6-(Hydroxymethyl)-7,8-dihydropterin <=> Dihydropteroate. 6-(Hydroxymethyl)-7,8-dihydropterin + 4-Aminobenzoate <=> Dihydropteroate + H2O (R03066, EC 2.5.1.15). Catalysed by dihydropteroate synthase: folP (ARZXY2_3776).
10) From the product of step 8: 6-Hydroxymethyl-7,8-dihydropterin diphosphate <=> Dihydropteroate. 6-Hydroxymethyl-7,8-dihydropterin diphosphate + 4-Aminobenzoate <=> Diphosphate + Dihydropteroate (R03067, EC 2.5.1.15). Catalysed by dihydropteroate synthase: folP.
11) Dihydropteroate <=> Dihydrofolate. ATP + Dihydropteroate + L-Glutamate <=> ADP + Orthophosphate + Dihydrofolate (R02237, EC 6.3.2.12, 6.3.2.17). Catalysed by dihydrofolate synthase / folylpolyglutamate synthase: folC (ARZXY2_1597).
12) Dihydrofolate <=> Tetrahydrofolate. Tetrahydrofolate + NAD+ <=> Dihydrofolate + NADH + H+ (R00936, EC 1.5.1.3). Catalysed by dihydrofolate reductase: folA (ARZXY2_682). Alternatively: Tetrahydrofolate + NADP+ <=> Dihydrofolate + NADPH + H+ (R00939, EC 1.5.1.3). Catalysed by dihydrofolate reductase: folA.

Pentose phosphate pathway (Pentose phosphate cycle) (module M00004, complete in this genome):
1) beta-D-Glucose 6-phosphate <=> D-Glucono-1,5-lactone 6-phosphate. beta-D-Glucose 6-phosphate + NADP+ <=> D-Glucono-1,5-lactone 6-phosphate + NADPH + H+ (R02736, EC 1.1.1.363, 1.1.1.49). Catalysed by glucose-6-phosphate 1-dehydrogenase: zwf (ARZXY2_1453), zwf (ARZXY2_1884). Alternatively: beta-D-Glucose 6-phosphate + NAD+ <=> D-Glucono-1,5-lactone 6-phosphate + NADH + H+ (R10907, EC 1.1.1.363). Catalysed by glucose-6-phosphate 1-dehydrogenase: zwf.
2) D-Glucono-1,5-lactone 6-phosphate <=> 6-Phospho-D-gluconate. D-Glucono-1,5-lactone 6-phosphate + H2O <=> 6-Phospho-D-gluconate (R02035, EC 3.1.1.31). Catalysed by 6-phosphogluconolactonase: devB (ARZXY2_1886).
3) 6-Phospho-D-gluconate <=> D-Ribulose 5-phosphate. 6-Phospho-D-gluconate + NADP+ <=> D-Ribulose 5-phosphate + CO2 + NADPH + H+ (R01528, EC 1.1.1.44). Catalysed by 6-phosphogluconate dehydrogenase: gnd (ARZXY2_1549), gnd (ARZXY2_3896). Alternatively: 6-Phospho-D-gluconate + NAD+ <=> D-Ribulose 5-phosphate + CO2 + NADH + H+ (R10221, EC 1.1.1.343). Catalysed by 6-phosphogluconate dehydrogenase: gnd.
4) D-Ribulose 5-phosphate <=> D-Xylulose 5-phosphate (R01529, EC 5.1.3.1). Catalysed by ribulose-phosphate 3-epimerase: rpe (ARZXY2_2166).
5) From the product of step 3: D-Ribulose 5-phosphate <=> D-Ribose 5-phosphate. D-Ribose 5-phosphate <=> D-Ribulose 5-phosphate (R01056, EC 5.3.1.6). Catalysed by ribose 5-phosphate isomerase B: rpiB (ARZXY2_1580), rpiB (ARZXY2_2902), rpiB (ARZXY2_3961).
6) D-Ribose 5-phosphate + D-Xylulose 5-phosphate <=> Sedoheptulose 7-phosphate + D-Glyceraldehyde 3-phosphate. Sedoheptulose 7-phosphate + D-Glyceraldehyde 3-phosphate <=> D-Ribose 5-phosphate + D-Xylulose 5-phosphate (R01641, EC 2.2.1.1). Catalysed by transketolase: tktB (ARZXY2_176), tktB (ARZXY2_177), tktB (ARZXY2_1881), tktB (ARZXY2_3966), tktB (ARZXY2_3967).
7) Sedoheptulose 7-phosphate + D-Glyceraldehyde 3-phosphate <=> D-Erythrose 4-phosphate + D-Fructose 6-phosphate (R08575, EC 2.2.1.2). Catalysed by transaldolase: talB (ARZXY2_1882).
8) D-Erythrose 4-phosphate + D-Xylulose 5-phosphate <=> D-Fructose 6-phosphate + D-Glyceraldehyde 3-phosphate. D-Fructose 6-phosphate + D-Glyceraldehyde 3-phosphate <=> D-Erythrose 4-phosphate + D-Xylulose 5-phosphate (R01067, EC 2.2.1.1). Catalysed by transketolase: tktB.
9) D-Fructose 6-phosphate <=> alpha-D-Glucose 6-phosphate. alpha-D-Glucose 6-phosphate <=> D-Fructose 6-phosphate (R13199, EC 5.3.1.9). Catalysed by glucose-6-phosphate isomerase: pgi (ARZXY2_1883); glucose-6-phosphate isomerase, archaeal: pgi1 (ARZXY2_159).
10) alpha-D-Glucose 6-phosphate <=> beta-D-Glucose 6-phosphate (R02739, EC 5.3.1.9). Catalysed by glucose-6-phosphate isomerase: pgi; glucose-6-phosphate isomerase, archaeal: pgi1.

Glycolysis (Embden-Meyerhof pathway), glucose => pyruvate (module M00001, complete in this genome):
1) alpha-D-Glucose <=> alpha-D-Glucose 6-phosphate. ATP + alpha-D-Glucose <=> ADP + alpha-D-Glucose 6-phosphate (R01786, EC 2.7.1.2). Catalysed by glucokinase: ARZXY2_2297, ARZXY2_2574, ARZXY2_3185. Alternatively: Polyphosphate + alpha-D-Glucose <=> Polyphosphate + alpha-D-Glucose 6-phosphate (R02189, EC 2.7.1.63). Catalysed by polyphosphate glucokinase: ppgK (ARZXY2_2256).
2) alpha-D-Glucose 6-phosphate <=> D-Fructose 6-phosphate. Reaction R13199 (pgi, pgi1), as in step 9 of module M00004.
3) D-Fructose 6-phosphate <=> D-Fructose 1,6-bisphosphate. ATP + D-Fructose 6-phosphate <=> ADP + D-Fructose 1,6-bisphosphate (R00756, EC 2.7.1.11). Catalysed by ATP-dependent phosphofructokinase / diphosphate-dependent phosphofructokinase: pfkA (ARZXY2_2081), pfkA (ARZXY2_699).
4) D-Fructose 1,6-bisphosphate <=> Glycerone phosphate + D-Glyceraldehyde 3-phosphate (R01068, EC 4.1.2.13). Catalysed by fructose-bisphosphate aldolase, class II: fbaA (ARZXY2_2572), fbaA (ARZXY2_3388).
5) Glycerone phosphate <=> D-Glyceraldehyde 3-phosphate. D-Glyceraldehyde 3-phosphate <=> Glycerone phosphate (R01015, EC 5.3.1.1). Catalysed by triosephosphate isomerase (TIM): tpiA (ARZXY2_1888).
6) D-Glyceraldehyde 3-phosphate <=> 3-Phospho-D-glyceroyl phosphate. D-Glyceraldehyde 3-phosphate + Orthophosphate + NAD+ <=> 3-Phospho-D-glyceroyl phosphate + NADH + H+ (R01061, EC 1.2.1.12, 1.2.1.59). Catalysed by glyceraldehyde 3-phosphate dehydrogenase (phosphorylating): gapA (ARZXY2_1556), gapA (ARZXY2_1890); glyceraldehyde-3-phosphate dehydrogenase (NAD(P)+) (phosphorylating): gap2 (ARZXY2_1270). Alternatively: D-Glyceraldehyde 3-phosphate + Orthophosphate + NADP+ <=> 3-Phospho-D-glyceroyl phosphate + NADPH + H+ (R01063, EC 1.2.1.59). Catalysed by glyceraldehyde-3-phosphate dehydrogenase (NAD(P)+) (phosphorylating): gap2.
7) 3-Phospho-D-glyceroyl phosphate <=> 3-Phospho-D-glycerate. ATP + 3-Phospho-D-glycerate <=> ADP + 3-Phospho-D-glyceroyl phosphate (R01512, EC 2.7.2.3). Catalysed by phosphoglycerate kinase: pgk (ARZXY2_1889).
8) 3-Phospho-D-glycerate <=> 2-Phospho-D-glycerate. 2-Phospho-D-glycerate <=> 3-Phospho-D-glycerate (R01518, EC 5.4.2.11). Catalysed by 2,3-bisphosphoglycerate-dependent phosphoglycerate mutase: gpmA (ARZXY2_3137), gpmA (ARZXY2_4353).
9) 2-Phospho-D-glycerate <=> Phosphoenolpyruvate. 2-Phospho-D-glycerate <=> Phosphoenolpyruvate + H2O (R00658, EC 4.2.1.11). Catalysed by enolase 1/2/3: eno (ARZXY2_2751), ARZXY2_4352.
10) Phosphoenolpyruvate <=> Pyruvate. ATP + Pyruvate <=> ADP + Phosphoenolpyruvate (R00200, EC 2.7.1.40). Catalysed by pyruvate kinase: pyk (ARZXY2_2145).

Citrate cycle (TCA cycle, Krebs cycle) (module M00009, complete in this genome):
1) Acetyl-CoA + Oxaloacetate <=> Citrate. Citrate + CoA <=> Acetyl-CoA + H2O + Oxaloacetate (R00351, EC 2.3.3.1, 2.3.3.5). Catalysed by citrate synthase: gltA (ARZXY2_889); 2-methylcitrate synthase: gltA (ARZXY2_2326).
2) Citrate <=> Isocitrate. Citrate <=> cis-Aconitate + H2O (R01325, EC 4.2.1.3). Catalysed by aconitate hydratase: acnA (ARZXY2_2202). Then: Isocitrate <=> cis-Aconitate + H2O (R01900, EC 4.2.1.3). Catalysed by aconitate hydratase: acnA. Alternatively: Citrate <=> Isocitrate (R01324, EC 4.2.1.3). Catalysed by aconitate hydratase: acnA.
3) Isocitrate <=> 2-Oxoglutarate. Isocitrate + NADP+ <=> Oxalosuccinate + NADPH + H+ (R01899, EC 1.1.1.42). Catalysed by isocitrate dehydrogenase: icd (ARZXY2_2806). Then: Oxalosuccinate <=> 2-Oxoglutarate + CO2 (R00268, EC 1.1.1.42). Catalysed by isocitrate dehydrogenase: icd. Alternatively: Isocitrate + NADP+ <=> 2-Oxoglutarate + CO2 + NADPH + H+ (R00267, EC 1.1.1.42). Catalysed by isocitrate dehydrogenase: icd.
4) 2-Oxoglutarate + Enzyme N6-(lipoyl)lysine => [Dihydrolipoyllysine-residue succinyltransferase] S-succinyldihydrolipoyllysine. 2-Oxoglutarate + Thiamin diphosphate <=> 3-Carboxy-1-hydroxypropyl-ThPP + CO2 (R00621, EC 1.2.4.2). Catalysed by multifunctional 2-oxoglutarate metabolism enzyme: sucA (ARZXY2_1053). Then: 3-Carboxy-1-hydroxypropyl-ThPP + Enzyme N6-(lipoyl)lysine <=> [Dihydrolipoyllysine-residue succinyltransferase] S-succinyldihydrolipoyllysine + Thiamin diphosphate (R03316, EC 1.2.4.2). Catalysed by multifunctional 2-oxoglutarate metabolism enzyme: sucA. Alternatively: 2-Oxoglutarate + Enzyme N6-(lipoyl)lysine <=> [Dihydrolipoyllysine-residue succinyltransferase] S-succinyldihydrolipoyllysine + CO2 (R01700, EC 1.2.4.2). Catalysed by multifunctional 2-oxoglutarate metabolism enzyme: sucA.
5) [Dihydrolipoyllysine-residue succinyltransferase] S-succinyldihydrolipoyllysine => Succinyl-CoA + Enzyme N6-(dihydrolipoyl)lysine. Succinyl-CoA + Enzyme N6-(dihydrolipoyl)lysine <=> CoA + [Dihydrolipoyllysine-residue succinyltransferase] S-succinyldihydrolipoyllysine (R02570, EC 2.3.1.61). Catalysed by multifunctional 2-oxoglutarate metabolism enzyme: sucA.
6) Enzyme N6-(dihydrolipoyl)lysine <=> Enzyme N6-(lipoyl)lysine. Enzyme N6-(dihydrolipoyl)lysine + NAD+ <=> Enzyme N6-(lipoyl)lysine + NADH + H+ (R07618, EC 1.8.1.4). Catalysed by dihydrolipoyl dehydrogenase: pdhD (ARZXY2_2235), pdhD (ARZXY2_4054).
7) Succinyl-CoA <=> Succinate. ATP + Succinate + CoA <=> ADP + Orthophosphate + Succinyl-CoA (R00405, EC 6.2.1.5). Catalysed by succinyl-CoA synthetase alpha subunit: sucD (ARZXY2_2963); succinyl-CoA synthetase beta subunit: sucC (ARZXY2_2964).
8) Succinate <=> Fumarate. Quinone + Succinate <=> Hydroquinone + Fumarate (R02164, EC 1.3.5.1). Catalysed by succinate dehydrogenase flavoprotein subunit: sdhA (ARZXY2_2771); succinate dehydrogenase iron-sulfur subunit: sdhB (ARZXY2_2772); succinate dehydrogenase cytochrome b subunit: sdhC (ARZXY2_2769); succinate dehydrogenase membrane anchor subunit: sdhD (ARZXY2_2770).
9) Fumarate <=> (S)-Malate. (S)-Malate <=> Fumarate + H2O (R01082, EC 4.2.1.2). Catalysed by fumarate hydratase, class II: fumC (ARZXY2_2718).
10) (S)-Malate <=> Oxaloacetate. (S)-Malate + Quinone <=> Oxaloacetate + Hydroquinone (R00361, EC 1.1.5.4). Catalysed by malate dehydrogenase (quinone): mqo (ARZXY2_1161).

Valine/isoleucine biosynthesis, pyruvate => valine / 2-oxobutanoate => isoleucine (module M00019, complete in this genome):
1) Pyruvate <=> (S)-2-Acetolactate. (S)-2-Acetolactate + CO2 <=> 2 Pyruvate (R00226, EC 2.2.1.6). Catalysed by acetolactate synthase I/II/III large subunit: ilvI (ARZXY2_1171), ilvI (ARZXY2_1992), ilvI (ARZXY2_2936), ilvI (ARZXY2_3248); acetolactate synthase I/III small subunit: ilvN (ARZXY2_1172).
2) (S)-2-Acetolactate <=> 3-Hydroxy-3-methyl-2-oxobutanoic acid (R05071, EC 1.1.1.86). Catalysed by ketol-acid reductoisomerase: ilvC (ARZXY2_1173).
3) 3-Hydroxy-3-methyl-2-oxobutanoic acid => (R)-2,3-Dihydroxy-3-methylbutanoate. (R)-2,3-Dihydroxy-3-methylbutanoate + NADP+ <=> 3-Hydroxy-3-methyl-2-oxobutanoic acid + NADPH + H+ (R04440, EC 1.1.1.86). Catalysed by ketol-acid reductoisomerase: ilvC.
  Alternative to steps 2-3: (S)-2-Acetolactate => (R)-2,3-Dihydroxy-3-methylbutanoate. (R)-2,3-Dihydroxy-3-methylbutanoate + NADP+ <=> (S)-2-Acetolactate + NADPH + H+ (R04439, EC 1.1.1.86). Catalysed by ketol-acid reductoisomerase: ilvC.
4) (R)-2,3-Dihydroxy-3-methylbutanoate <=> 3-Methyl-2-oxobutanoic acid. (R)-2,3-Dihydroxy-3-methylbutanoate <=> 3-Methyl-2-oxobutanoic acid + H2O (R04441, EC 4.2.1.9). Catalysed by dihydroxy-acid dehydratase: ilvD (ARZXY2_1170), ilvD (ARZXY2_3364).
5) 3-Methyl-2-oxobutanoic acid <=> L-Valine. L-Valine + 2-Oxoglutarate <=> 3-Methyl-2-oxobutanoic acid + L-Glutamate (R01214, EC 2.6.1.42). Catalysed by branched-chain amino acid aminotransferase: ilvE (ARZXY2_1183).
6) New starting compound: 2-Oxobutanoate <=> (S)-2-Aceto-2-hydroxybutanoate. Pyruvate + 2-Oxobutanoate <=> (S)-2-Aceto-2-hydroxybutanoate + CO2 (R08648, EC 2.2.1.6). Catalysed by acetolactate synthase I/II/III large subunit: ilvI; acetolactate synthase I/III small subunit: ilvN.
7) (S)-2-Aceto-2-hydroxybutanoate <=> (R)-3-Hydroxy-3-methyl-2-oxopentanoate (R05069, EC 1.1.1.86). Catalysed by ketol-acid reductoisomerase: ilvC.
8) (R)-3-Hydroxy-3-methyl-2-oxopentanoate => (R)-2,3-Dihydroxy-3-methylpentanoate. (R)-2,3-Dihydroxy-3-methylpentanoate + NADP+ <=> (R)-3-Hydroxy-3-methyl-2-oxopentanoate + NADPH + H+ (R05068, EC 1.1.1.86). Catalysed by ketol-acid reductoisomerase: ilvC.
9) (R)-2,3-Dihydroxy-3-methylpentanoate <=> (S)-3-Methyl-2-oxopentanoic acid. (R)-2,3-Dihydroxy-3-methylpentanoate <=> (S)-3-Methyl-2-oxopentanoic acid + H2O (R05070, EC 4.2.1.9). Catalysed by dihydroxy-acid dehydratase: ilvD.
10) (S)-3-Methyl-2-oxopentanoic acid <=> L-Isoleucine. L-Isoleucine + 2-Oxoglutarate <=> (S)-3-Methyl-2-oxopentanoic acid + L-Glutamate (R02199, EC 2.6.1.42). Catalysed by branched-chain amino acid aminotransferase: ilvE.

De novo purine biosynthesis, PRPP + glutamine => IMP (module M00048, complete in this genome):
1) 5-Phospho-alpha-D-ribose 1-diphosphate + L-Glutamine <=> 5-Phosphoribosylamine. 5-Phosphoribosylamine + Diphosphate + L-Glutamate <=> L-Glutamine + 5-Phospho-alpha-D-ribose 1-diphosphate + H2O (R01072, EC 2.4.2.14). Catalysed by amidophosphoribosyltransferase: purF (ARZXY2_232).
2) 5-Phosphoribosylamine <=> 5'-Phosphoribosylglycinamide. ATP + 5-Phosphoribosylamine + Glycine <=> ADP + Orthophosphate + 5'-Phosphoribosylglycinamide (R04144, EC 6.3.4.13). Catalysed by phosphoribosylamine---glycine ligase: purD (ARZXY2_345).
3) 5'-Phosphoribosylglycinamide <=> 5'-Phosphoribosyl-N-formylglycinamide. 10-Formyltetrahydrofolate + 5'-Phosphoribosylglycinamide <=> Tetrahydrofolate + 5'-Phosphoribosyl-N-formylglycinamide (R04325, EC 2.1.2.2). Catalysed by phosphoribosylglycinamide formyltransferase 1: purN (ARZXY2_2813).
4) 5'-Phosphoribosyl-N-formylglycinamide <=> 2-(Formamido)-N1-(5'-phosphoribosyl)acetamidine. ATP + 5'-Phosphoribosyl-N-formylglycinamide + L-Glutamine + H2O <=> ADP + Orthophosphate + 2-(Formamido)-N1-(5'-phosphoribosyl)acetamidine + L-Glutamate (R04463, EC 6.3.5.3). Catalysed by phosphoribosylformylglycinamidine synthase subunit PurS: purL (ARZXY2_3336); phosphoribosylformylglycinamidine synthase subunit PurQ / glutaminase: purL (ARZXY2_3337); phosphoribosylformylglycinamidine synthase subunit PurL: purL (ARZXY2_3338).
5) 2-(Formamido)-N1-(5'-phosphoribosyl)acetamidine <=> Aminoimidazole ribotide. ATP + 2-(Formamido)-N1-(5'-phosphoribosyl)acetamidine <=> ADP + Orthophosphate + Aminoimidazole ribotide (R04208, EC 6.3.3.1). Catalysed by phosphoribosylformylglycinamidine cyclo-ligase: purM (ARZXY2_231).
6) Aminoimidazole ribotide <=> 5-Carboxyamino-1-(5-phospho-D-ribosyl)imidazole. ATP + Aminoimidazole ribotide + HCO3- <=> ADP + Orthophosphate + 5-Carboxyamino-1-(5-phospho-D-ribosyl)imidazole (R07404, EC 6.3.4.18). Catalysed by 5-(carboxyamino)imidazole ribonucleotide synthase: purK (ARZXY2_2710).
7) 5-Carboxyamino-1-(5-phospho-D-ribosyl)imidazole <=> 1-(5-Phospho-D-ribosyl)-5-amino-4-imidazolecarboxylate (R07405, EC 5.4.99.18). Catalysed by 5-(carboxyamino)imidazole ribonucleotide mutase: purE (ARZXY2_2711).
8) 1-(5-Phospho-D-ribosyl)-5-amino-4-imidazolecarboxylate <=> 1-(5'-Phosphoribosyl)-5-amino-4-(N-succinocarboxamide)-imidazole. ATP + 1-(5-Phospho-D-ribosyl)-5-amino-4-imidazolecarboxylate + L-Aspartate <=> ADP + Orthophosphate + 1-(5'-Phosphoribosyl)-5-amino-4-(N-succinocarboxamide)-imidazole (R04591, EC 6.3.2.6). Catalysed by phosphoribosylaminoimidazole-succinocarboxamide synthase: purC (ARZXY2_346).
9) 1-(5'-Phosphoribosyl)-5-amino-4-(N-succinocarboxamide)-imidazole <=> 1-(5'-Phosphoribosyl)-5-amino-4-imidazolecarboxamide. 1-(5'-Phosphoribosyl)-5-amino-4-(N-succinocarboxamide)-imidazole <=> Fumarate + 1-(5'-Phosphoribosyl)-5-amino-4-imidazolecarboxamide (R04559, EC 4.3.2.2). Catalysed by adenylosuccinate lyase: purB (ARZXY2_4190).
10) 1-(5'-Phosphoribosyl)-5-amino-4-imidazolecarboxamide <=> 1-(5'-Phosphoribosyl)-5-formamido-4-imidazolecarboxamide. 10-Formyltetrahydrofolate + 1-(5'-Phosphoribosyl)-5-amino-4-imidazolecarboxamide <=> Tetrahydrofolate + 1-(5'-Phosphoribosyl)-5-formamido-4-imidazolecarboxamide (R04560, EC 2.1.2.3). Catalysed by phosphoribosylaminoimidazolecarboxamide formyltransferase / IMP cyclohydrolase: purH (ARZXY2_2808).
11) 1-(5'-Phosphoribosyl)-5-formamido-4-imidazolecarboxamide <=> IMP. IMP + H2O <=> 1-(5'-Phosphoribosyl)-5-formamido-4-imidazolecarboxamide (R01127, EC 3.5.4.10). Catalysed by phosphoribosylaminoimidazolecarboxamide formyltransferase / IMP cyclohydrolase: purH.

Histidine biosynthesis, PRPP => histidine (module M00026, complete in this genome):
1) 5-Phospho-alpha-D-ribose 1-diphosphate <=> 1-(5-Phospho-D-ribosyl)-ATP. 1-(5-Phospho-D-ribosyl)-ATP + Diphosphate <=> ATP + 5-Phospho-alpha-D-ribose 1-diphosphate (R01071, EC 2.4.2.17). Catalysed by ATP phosphoribosyltransferase: hisG (ARZXY2_2158).
2) 1-(5-Phospho-D-ribosyl)-ATP <=> Phosphoribosyl-AMP. 1-(5-Phospho-D-ribosyl)-ATP + H2O <=> Phosphoribosyl-AMP + Diphosphate (R04035, EC 3.6.1.31). Catalysed by phosphoribosyl-ATP pyrophosphohydrolase: hisE (ARZXY2_2159).
3) Phosphoribosyl-AMP <=> 5-(5-Phospho-D-ribosylaminoformimino)-1-(5-phosphoribosyl)-imidazole-4-carboxamide. Phosphoribosyl-AMP + H2O <=> 5-(5-Phospho-D-ribosylaminoformimino)-1-(5-phosphoribosyl)-imidazole-4-carboxamide (R04037, EC 3.5.4.19). Catalysed by phosphoribosyl-AMP cyclohydrolase: hisI (ARZXY2_2155).
4) 5-(5-Phospho-D-ribosylaminoformimino)-1-(5-phosphoribosyl)-imidazole-4-carboxamide <=> N-(5'-Phospho-D-1'-ribulosylformimino)-5-amino-1-(5''-phospho-D-ribosyl)-4-imidazolecarboxamide (R04640, EC 5.3.1.16). Catalysed by phosphoribosyl isomerase A: hisA (ARZXY2_2373).
5) N-(5'-Phospho-D-1'-ribulosylformimino)-5-amino-1-(5''-phospho-D-ribosyl)-4-imidazolecarboxamide <=> D-erythro-1-(Imidazol-4-yl)glycerol 3-phosphate. N-(5'-Phospho-D-1'-ribulosylformimino)-5-amino-1-(5''-phospho-D-ribosyl)-4-imidazolecarboxamide + L-Glutamine <=> D-erythro-1-(Imidazol-4-yl)glycerol 3-phosphate + 1-(5'-Phosphoribosyl)-5-amino-4-imidazolecarboxamide + L-Glutamate (R04558, EC 4.3.2.10). Catalysed by imidazole glycerol-phosphate synthase subunit HisF: hisF (ARZXY2_2157); imidazole glycerol-phosphate synthase subunit HisH: hisH (ARZXY2_2375).
6) D-erythro-1-(Imidazol-4-yl)glycerol 3-phosphate <=> 3-(Imidazol-4-yl)-2-oxopropyl phosphate. D-erythro-1-(Imidazol-4-yl)glycerol 3-phosphate <=> 3-(Imidazol-4-yl)-2-oxopropyl phosphate + H2O (R03457, EC 4.2.1.19). Catalysed by imidazoleglycerol-phosphate dehydratase: hisB (ARZXY2_2376).
7) 3-(Imidazol-4-yl)-2-oxopropyl phosphate <=> L-Histidinol phosphate. L-Histidinol phosphate + 2-Oxoglutarate <=> 3-(Imidazol-4-yl)-2-oxopropyl phosphate + L-Glutamate (R03243, EC 2.6.1.9). Catalysed by histidinol-phosphate aminotransferase: hisC (ARZXY2_2377), hisC (ARZXY2_4194).
8) L-Histidinol phosphate <=> L-Histidinol. L-Histidinol phosphate + H2O <=> L-Histidinol + Orthophosphate (R03013, EC 3.1.3.15). Catalysed by histidinol-phosphatase: hisN (ARZXY2_1043).
9) L-Histidinol <=> L-Histidinal. L-Histidinol + NAD+ <=> L-Histidinal + NADH + H+ (R03012, EC 1.1.1.23). Catalysed by histidinol dehydrogenase: hisD (ARZXY2_2259).
10) L-Histidinal <=> L-Histidine. L-Histidinal + H2O + NAD+ <=> L-Histidine + NADH + H+ (R01163, EC 1.1.1.23). Catalysed by histidinol dehydrogenase: hisD.

Gluconeogenesis, oxaloacetate => fructose-6P (module M00003, complete in this genome):
1) Oxaloacetate <=> Phosphoenolpyruvate. GTP + Oxaloacetate <=> GDP + Phosphoenolpyruvate + CO2 (R00431, EC 4.1.1.32). Catalysed by phosphoenolpyruvate carboxykinase (GTP): ARZXY2_3174. Alternatively: ITP + Oxaloacetate <=> IDP + Phosphoenolpyruvate + CO2 (R00726, EC 4.1.1.32). Catalysed by phosphoenolpyruvate carboxykinase (GTP): ARZXY2_3174.
2) Phosphoenolpyruvate <=> 2-Phospho-D-glycerate. Reaction R00658 (eno, ARZXY2_4352), as in step 9 of module M00001.
3) 2-Phospho-D-glycerate <=> 3-Phospho-D-glycerate. Reaction R01518 (gpmA), as in step 8 of module M00001.
4) 3-Phospho-D-glycerate <=> 3-Phospho-D-glyceroyl phosphate. Reaction R01512 (pgk), as in step 7 of module M00001.
5) 3-Phospho-D-glyceroyl phosphate <=> D-Glyceraldehyde 3-phosphate. Reaction R01061 (gapA, gap2), as in step 6 of module M00001. Alternatively: Reaction R01063 (gap2), as in step 6 of module M00001.
6) D-Glyceraldehyde 3-phosphate <=> Glycerone phosphate. Reaction R01015 (tpiA), as in step 5 of module M00001.
7) Glycerone phosphate + D-Glyceraldehyde 3-phosphate <=> D-Fructose 1,6-bisphosphate. Reaction R01068 (fbaA), as in step 4 of module M00001.
8) D-Fructose 1,6-bisphosphate <=> D-Fructose 6-phosphate. D-Fructose 1,6-bisphosphate + H2O <=> D-Fructose 6-phosphate + Orthophosphate (R00762, EC 3.1.3.11). Catalysed by fructose-1,6-bisphosphatase II: glpX (ARZXY2_2715).

Lysine biosynthesis, succinyl-DAP pathway, aspartate => lysine (module M00016, complete in this genome):
1) L-Aspartate <=> 4-Phospho-L-aspartate. ATP + L-Aspartate <=> ADP + 4-Phospho-L-aspartate (R00480, EC 2.7.2.4). Catalysed by aspartate kinase: lysC (ARZXY2_3317).
2) 4-Phospho-L-aspartate <=> L-Aspartate 4-semialdehyde. L-Aspartate 4-semialdehyde + Orthophosphate + NADP+ <=> 4-Phospho-L-aspartate + NADPH + H+ (R02291, EC 1.2.1.11). Catalysed by aspartate-semialdehyde dehydrogenase: asd (ARZXY2_680).
3) L-Aspartate 4-semialdehyde <=> (2S,4S)-4-Hydroxy-2,3,4,5-tetrahydrodipicolinate. L-Aspartate 4-semialdehyde + Pyruvate <=> (2S,4S)-4-Hydroxy-2,3,4,5-tetrahydrodipicolinate + H2O (R10147, EC 4.3.3.7). Catalysed by 4-hydroxy-tetrahydrodipicolinate synthase: ARZXY2_2395, ARZXY2_2920, ARZXY2_3184.
4) (2S,4S)-4-Hydroxy-2,3,4,5-tetrahydrodipicolinate <=> 2,3,4,5-Tetrahydrodipicolinate. 2,3,4,5-Tetrahydrodipicolinate + NAD+ + H2O <=> (2S,4S)-4-Hydroxy-2,3,4,5-tetrahydrodipicolinate + NADH + H+ (R04198, EC 1.17.1.8). Catalysed by 4-hydroxy-tetrahydrodipicolinate reductase: dapB (ARZXY2_2399). Alternatively: 2,3,4,5-Tetrahydrodipicolinate + NADP+ + H2O <=> (2S,4S)-4-Hydroxy-2,3,4,5-tetrahydrodipicolinate + NADPH + H+ (R04199, EC 1.17.1.8). Catalysed by 4-hydroxy-tetrahydrodipicolinate reductase: dapB.
5) 2,3,4,5-Tetrahydrodipicolinate <=> N-Succinyl-2-L-amino-6-oxoheptanedioate. Succinyl-CoA + 2,3,4,5-Tetrahydrodipicolinate + H2O <=> CoA + N-Succinyl-2-L-amino-6-oxoheptanedioate (R04365, EC 2.3.1.117). Catalysed by 2,3,4,5-tetrahydropyridine-2,6-dicarboxylate N-succinyltransferase: dapD (ARZXY2_895).
6) N-Succinyl-2-L-amino-6-oxoheptanedioate <=> N-Succinyl-LL-2,6-diaminoheptanedioate. N-Succinyl-LL-2,6-diaminoheptanedioate + 2-Oxoglutarate <=> N-Succinyl-2-L-amino-6-oxoheptanedioate + L-Glutamate (R04475, EC 2.6.1.17). Catalysed by acetylornithine/N-succinyldiaminopimelate aminotransferase: argD (ARZXY2_2352); N-succinyldiaminopimelate aminotransferase: dapC (ARZXY2_1208).
7) N-Succinyl-LL-2,6-diaminoheptanedioate <=> LL-2,6-Diaminoheptanedioate. N-Succinyl-LL-2,6-diaminoheptanedioate + H2O <=> Succinate + LL-2,6-Diaminoheptanedioate (R02734, EC 3.5.1.18). Catalysed by succinyl-diaminopimelate desuccinylase: dapE (ARZXY2_896).
8) LL-2,6-Diaminoheptanedioate <=> meso-2,6-Diaminoheptanedioate (R02735, EC 5.1.1.7). Catalysed by diaminopimelate epimerase: dapF (ARZXY2_2383).
9) meso-2,6-Diaminoheptanedioate <=> L-Lysine. meso-2,6-Diaminoheptanedioate <=> L-Lysine + CO2 (R00451, EC 4.1.1.20). Catalysed by diaminopimelate decarboxylase: lysA (ARZXY2_1077).

C5 isoprenoid biosynthesis, non-mevalonate pathway (module M00096, complete in this genome):
1) D-Glyceraldehyde 3-phosphate + Pyruvate <=> 1-Deoxy-D-xylulose 5-phosphate. Pyruvate + D-Glyceraldehyde 3-phosphate <=> 1-Deoxy-D-xylulose 5-phosphate + CO2 (R05636, EC 2.2.1.7). Catalysed by 1-deoxy-D-xylulose-5-phosphate synthase: dxs (ARZXY2_2201).
2) 1-Deoxy-D-xylulose 5-phosphate <=> 2-C-Methyl-D-erythritol 4-phosphate. 2-C-Methyl-D-erythritol 4-phosphate + NADP+ <=> 1-Deoxy-D-xylulose 5-phosphate + NADPH + H+ (R05688, EC 1.1.1.267). Catalysed by 1-deoxy-D-xylulose-5-phosphate reductoisomerase: dxr (ARZXY2_2436).
3) 2-C-Methyl-D-erythritol 4-phosphate <=> 4-(Cytidine 5'-diphospho)-2-C-methyl-D-erythritol. 2-C-Methyl-D-erythritol 4-phosphate + CTP <=> 4-(Cytidine 5'-diphospho)-2-C-methyl-D-erythritol + Diphosphate (R05633, EC 2.7.7.60). Catalysed by 2-C-methyl-D-erythritol 4-phosphate cytidylyltransferase: ispD (ARZXY2_3131).
4) 4-(Cytidine 5'-diphospho)-2-C-methyl-D-erythritol <=> 2-Phospho-4-(cytidine 5'-diphospho)-2-C-methyl-D-erythritol. 4-(Cytidine 5'-diphospho)-2-C-methyl-D-erythritol + ATP <=> 2-Phospho-4-(cytidine 5'-diphospho)-2-C-methyl-D-erythritol + ADP (R05634, EC 2.7.1.148). Catalysed by 4-diphosphocytidyl-2-C-methyl-D-erythritol kinase: ispE (ARZXY2_2685).
5) 2-Phospho-4-(cytidine 5'-diphospho)-2-C-methyl-D-erythritol <=> 2-C-Methyl-D-erythritol 2,4-cyclodiphosphate. 2-Phospho-4-(cytidine 5'-diphospho)-2-C-methyl-D-erythritol <=> 2-C-Methyl-D-erythritol 2,4-cyclodiphosphate + CMP (R05637, EC 4.6.1.12). Catalysed by 2-C-methyl-D-erythritol 2,4-cyclodiphosphate synthase: ispF (ARZXY2_3130).
6) 2-C-Methyl-D-erythritol 2,4-cyclodiphosphate <=> 1-Hydroxy-2-methyl-2-butenyl 4-diphosphate. 2-C-Methyl-D-erythritol 2,4-cyclodiphosphate + 2 Reduced ferredoxin <=> 1-Hydroxy-2-methyl-2-butenyl 4-diphosphate + H2O + 2 Oxidized ferredoxin (R08689, EC 1.17.7.1). Catalysed by (E)-4-hydroxy-3-methylbut-2-enyl-diphosphate synthase: ispG (ARZXY2_2433). Alternatively: 1-Hydroxy-2-methyl-2-butenyl 4-diphosphate + H2O + Oxidized flavodoxin <=> 2-C-Methyl-D-erythritol 2,4-cyclodiphosphate + Reduced flavodoxin (R10859, EC 1.17.7.3). Catalysed by (E)-4-hydroxy-3-methylbut-2-enyl-diphosphate synthase: ispG.
7) 1-Hydroxy-2-methyl-2-butenyl 4-diphosphate <=> Isopentenyl diphosphate. 1-Hydroxy-2-methyl-2-butenyl 4-diphosphate + 2 Reduced ferredoxin + 2 H+ <=> Isopentenyl diphosphate + 2 Oxidized ferredoxin + H2O (R05884, EC 1.17.7.4). Catalysed by 4-hydroxy-3-methylbut-2-en-1-yl diphosphate reductase: ispH (ARZXY2_859).
8) Isopentenyl diphosphate <=> Dimethylallyl diphosphate (R01123, EC 5.3.3.2). Catalysed by isopentenyl-diphosphate Delta-isomerase: idi (ARZXY2_3593).

Deoxyribonucleotide biosynthesis, ADP/GDP/CDP/UDP => dATP/dGTP/dCTP/dUTP (module M00053, complete in this genome):
1) ADP <=> dADP. dADP + Thioredoxin disulfide + H2O <=> Thioredoxin + ADP (R02017, EC 1.17.4.1). Catalysed by ribonucleoside-diphosphate reductase alpha chain: nrdE (ARZXY2_1632); ribonucleoside-diphosphate reductase beta chain: nrdF (ARZXY2_1633).
2) dADP <=> dATP. ATP + dADP <=> ADP + dATP (R01137, EC 2.7.4.6). Catalysed by nucleoside-diphosphate kinase: ndk (ARZXY2_1599).
